One subsystem of iJB785 (BioModels BIOMD0000001083), a genome-scale metabolic model of an unnamed organism: 1 reaction and 1 gene.
The model assigns no subsystems; reactions are grouped by the KEGG pathway of their KEGG reaction, so a group may be only a fragment of its pathway.

1. Glycerol-3-phosphate dehydrogenase (NADP), EC 1.1.1.94
   Glycerol 3-phosphate + NADP+ <-> Dihydroxyacetone phosphate + H+ + NADPH  (cytosol)
   Genes: SYNPCC7942_RS12805

Subsystem: Glycerophospholipid metabolism